One subsystem of Tepidimicrobiaceae_MAG_03__testmultiplegenomes_RAST_fbamodel_SEED_model (TheMEMOLab/SalmonMicrobialGenomeAtlas_SMGA), a genome-scale metabolic model of an organism or community that the file does not name: 3 reactions and 3 genes.
The model file names no subsystems; reactions are grouped by the subsystem or pathway that their identifiers have in BiGG, VMH, KEGG or MetaCyc, so a group may be only a fragment of its pathway.

reaction | equation | compartment | EC | gene rule | PMID
glycerone phosphate phosphate lyase methylglyoxal forming | Glycerone-phosphate -> Phosphate + 2-Oxopropanal | cytosol_0 | 4.2.3.3 | Tepidimicrobiaceae_MAG_03__testmultiplegenomes.RAST.CDS.363 | -
S methylmalonyl CoA carboxy lyase propanoyl CoA forming | H+ + D-methylmalonyl-CoA -> CO2 + Propionyl-CoA | cytosol_0 | 4.1.1.41, 4.1.1.94, 7.2.4.3 | Tepidimicrobiaceae_MAG_03__testmultiplegenomes.RAST.CDS.397 | -
Propane-1,3-diol:NAD+ 1-oxidoreductase | NADH + H+ + Propanal <-> NAD + Optal | cytosol_0 | 1.1.1.1, 1.1.1.202 | Tepidimicrobiaceae_MAG_03__testmultiplegenomes.RAST.CDS.968 | -

Genes: Tepidimicrobiaceae_MAG_03__testmultiplegenomes.RAST.CDS.363, Tepidimicrobiaceae_MAG_03__testmultiplegenomes.RAST.CDS.397, Tepidimicrobiaceae_MAG_03__testmultiplegenomes.RAST.CDS.968

Subsystem: Propanoate metabolism